A KEGG organism pathway
Organism: Chitinophaga sp. 180180018-2 (Prokaryotes > Bacteria > Bacteroidota > Chitinophaga)
Genes are placed on KEGG's reference pathway by orthology. The organism may not use every step.
Only part of this genome's gene assignments is listed here.

## Reactions
  Pyruvate <=> Acetyl-CoA. 2 Reduced ferredoxin + Acetyl-CoA + CO2 + 2 H+ <=> 2 Oxidized ferredoxin + Pyruvate + CoA (R01196, EC 1.2.7.11). Catalysed by 2-oxoglutarate/2-oxoacid ferredoxin oxidoreductase subunit alpha: porG (UNH65_27800).
  Pyruvate + Thiamin diphosphate => 2-(alpha-Hydroxyethyl)thiamine diphosphate. Pyruvate + Thiamin diphosphate <=> 2-(alpha-Hydroxyethyl)thiamine diphosphate + CO2 (R00014, EC 1.2.4.1). Catalysed by pyruvate dehydrogenase E1 component subunit alpha: pdhA (UNH65_13685); pyruvate dehydrogenase E1 component subunit beta: acoB (UNH65_03820).
  2-(alpha-Hydroxyethyl)thiamine diphosphate + Enzyme N6-(lipoyl)lysine <=> [Dihydrolipoyllysine-residue acetyltransferase] S-acetyldihydrolipoyllysine + Thiamin diphosphate (R03270, EC 1.2.4.1). Catalysed by pyruvate dehydrogenase E1 component subunit alpha: pdhA; pyruvate dehydrogenase E1 component subunit beta: acoB.
  [Dihydrolipoyllysine-residue acetyltransferase] S-acetyldihydrolipoyllysine <=> Acetyl-CoA + Enzyme N6-(dihydrolipoyl)lysine. Acetyl-CoA + Enzyme N6-(dihydrolipoyl)lysine <=> CoA + [Dihydrolipoyllysine-residue acetyltransferase] S-acetyldihydrolipoyllysine (R02569, EC 2.3.1.12). Catalysed by pyruvate dehydrogenase E2 component (dihydrolipoyllysine-residue acetyltransferase): UNH65_00740.
  Oxaloacetate <=> (S)-Malate. (S)-Malate + NAD+ <=> Oxaloacetate + NADH + H+ (R00342, EC 1.1.1.37). Catalysed by malate dehydrogenase: mdh (UNH65_25410).
  Phosphoenolpyruvate => Pyruvate. ATP + Pyruvate <=> ADP + Phosphoenolpyruvate (R00200, EC 2.7.1.40). Catalysed by pyruvate kinase: pyk (UNH65_04050).
  Acetyl-CoA => Malonyl-CoA. ATP + Acetyl-CoA + HCO3- <=> ADP + Orthophosphate + Malonyl-CoA (R00742, EC 6.4.1.2). Catalysed by acetyl-CoA carboxylase carboxyl transferase subunit beta: accD (UNH65_12310); acetyl-CoA carboxylase biotin carboxyl carrier protein: accB (UNH65_25395).
  Phosphoenolpyruvate => Pyruvate. Nucleoside triphosphate + Pyruvate <=> NDP + Phosphoenolpyruvate (R02320, EC 2.7.1.40). Catalysed by pyruvate kinase: pyk.
  (S)-Malate <=> Fumarate. (S)-Malate <=> Fumarate + H2O (R01082, EC 4.2.1.2). Catalysed by fumarate hydratase, class II: fumC (UNH65_32330).
  (R)-S-Lactoylglutathione => (R)-Lactate. (R)-S-Lactoylglutathione + H2O <=> Glutathione + (R)-Lactate (R01736, EC 3.1.2.6). Catalysed by hydroxyacylglutathione hydrolase: gloC (UNH65_31790).

The pathway described above: Pyruvate metabolism - Chitinophaga sp. 180180018-2
KEGG pathway chii00620
Class: Metabolism > Carbohydrate metabolism
